Folate metabolism in Streptococcus pneumoniae EU NP01
Subsystem of AGORA2 Streptococcus pneumoniae EU NP01, a genome-scale metabolic model of Streptococcus pneumoniae EU NP01, version 2.01. It holds 22 reactions and 17 genes.

1. 4-amino-4-deoxychorismate synthase (ADCS), EC 2.6.1.85
   chorismate + L-glutamine → 4-amino-4-deoxychorismate + L-glutamate  (cytosol)
   Genes: 760877.3.1852_21.peg or 760877.3.655_22.peg

2. dihydrofolate synthase (DHFS), EC 6.3.2.12
   ATP + Dihydropteroate + L-glutamate → ADP + 7,8-Dihydrofolate + proton + hydrogenphosphate  (cytosol)
   Genes: 760877.3.188_11_19.peg or 760877.3.283_11_19.peg

3. dihydrofolate reductase (DHFOR2), EC 1.5.1.3
   7,8-Dihydrofolate + Nicotinamide adenine dinucleotide phosphate ⇌ Folate + Nicotinamide adenine dinucleotide phosphate - reduced  (cytosol)
   Genes: SPAR136_RS11225

4. Dihydrofolate Reductase (DHFR), EC 1.5.1.3
   7,8-Dihydrofolate + proton + Nicotinamide adenine dinucleotide phosphate - reduced ⇌ Nicotinamide adenine dinucleotide phosphate + 5,6,7,8-Tetrahydrofolate  (cytosol)
   Genes: 760877.3.1602_12.peg

5. TetrahydrofolateL-glutamate gamma-ligase (ADP-forming) (FPGS_tm), EC 6.3.2.17
   ATP + L-glutamate + 5,6,7,8-Tetrahydrofolate → ADP + proton + hydrogenphosphate + Tetrahydrofolyl-[Glu](2)  (cytosol)
   Genes: 760877.3.188_11_19.peg or 760877.3.283_11_19.peg

6. Formate-Tetrahydrofolate Ligase (FTHFL), EC 6.3.2.17
   ATP + Formate + 5,6,7,8-Tetrahydrofolate → 10-Formyltetrahydrofolate + ADP + hydrogenphosphate  (cytosol)
   Genes: SPAR136_RS09435

7. Folylpolyglutamate Synthetase (10Fthf) (FPGS7), EC 6.3.2.17
   10-Formyltetrahydrofolate + ATP + 4 L-glutamate → 10-formyltetrahydrofolate-[Glu](5) + ADP + 3 Water + proton + hydrogenphosphate  (cytosol)
   Genes: (SPAR136_RS04625 or SPAR136_RS05075) and (SPAR136_RS05075 or SPAR136_RS04625)

8. Methenyltetrahydrofolate Cyclohydrolase (MTHFC), EC 3.5.4.9
   Water + 5,10-Methenyltetrahydrofolate ⇌ 10-Formyltetrahydrofolate + proton  (cytosol)
   Genes: SPAR136_RS09435 or (SPAR136_RS07505 and SPAR136_RS07505)

9. Meso-diaminopimelate D-dehydrogenase (DAPMDH), EC 1.4.1.16
   meso-2,6-Diaminoheptanedioate + Water + Nicotinamide adenine dinucleotide phosphate ⇌ proton + L-2-Amino-6-oxopimelate + Nicotinamide adenine dinucleotide phosphate - reduced + Ammonium  (cytosol)
   Genes: 760877.3.2006.peg

10. Dihydroneopterin triphosphate pyrophosphatase (DNTPPA), EC 3.6.1.-
   7,8-dihydroneopterin 3-triphosphate(4-) + Water → Dihydroneopterin monophosphate + proton + Diphosphate  (cytosol)

11. Dihydroneopterin monophosphate dephosphorylase (DNMPPA), EC 3.6.1.-
   Dihydroneopterin monophosphate + Water → Dihydroneopterin + hydrogenphosphate  (cytosol)

12. dihydroneopterin aldolase (DHNPA), EC 4.1.2.25
   Dihydroneopterin → 2-Amino-4-hydroxy-6-hydroxymethyl-7,8-dihydropteridine + glycolaldehyde  (cytosol)
   Genes: 760877.3.285_7.peg

13. dihydropteroate synthase (DHPS), EC 2.5.1.15
   2-Amino-4-hydroxy-6-hydroxymethyl-7,8-dihydropteridine + 4-Aminobenzoate → Dihydropteroate + Water  (cytosol)
   Genes: SPAR136_RS05070

14. 2-amino-4-hydroxy-6-hydroxymethyldihydropteridine diphosphokinase (HPPK), EC 2.7.6.3
   2-Amino-4-hydroxy-6-hydroxymethyl-7,8-dihydropteridine + ATP → 2-Amino-4-hydroxy-6-hydroxymethyl-7,8-dihydropteridine diphosphate + AMP + proton  (cytosol)
   Genes: 760877.3.285_7.peg

15. dihydropteroate synthase (FOLD3), EC 2.5.1.15
   2-Amino-4-hydroxy-6-hydroxymethyl-7,8-dihydropteridine diphosphate + 4-Aminobenzoate → Dihydropteroate + Diphosphate  (cytosol)
   Genes: 760877.3.282.peg

16. 5-Formethyltetrahydrofolate Cyclo-Ligase (FTHFCL), EC 6.3.3.2
   5-formyltetrahydrofolate(2-) + ATP → ADP + 5,10-Methenyltetrahydrofolate + hydrogenphosphate  (cytosol)
   Genes: SPAR136_RS14175

17. Methylenetetrahydrofolate Dehydrogenase (NADP) (MTHFD), EC 1.5.1.5
   5,10-Methylenetetrahydrofolate + Nicotinamide adenine dinucleotide phosphate ⇌ 5,10-Methenyltetrahydrofolate + Nicotinamide adenine dinucleotide phosphate - reduced  (cytosol)
   Genes: SPAR136_RS07505 and SPAR136_RS07505

18. methylenetetrahydrofolate reductase NADPH2 (METFR), EC 1.5.1.20
   5-Methyltetrahydrofolate + Nicotinamide adenine dinucleotide phosphate ⇌ 2 proton + 5,10-Methylenetetrahydrofolate + Nicotinamide adenine dinucleotide phosphate - reduced  (cytosol)
   Genes: SPAR136_RS06420

19. GTP 7, 8-8, 9-Dihydrolase (r0120), EC 3.5.4.16
   GTP + Water → Formamidopyrimidine nucleoside triphosphate  (cytosol)
   Genes: SPAR136_RS05080

20. Formamidopyrimidine Nucleoside Triphosphate 7, 8-8, 9-Dihydrolase (r0775), EC 3.5.4.16
   Formamidopyrimidine nucleoside triphosphate + Water → 2,5-Diaminopyrimidine nucleoside triphosphate + Formate + proton  (cytosol)
   Genes: SPAR136_RS05080

21. GTP 7, 8-8, 9-Dihydrolase (r0777), EC 3.5.4.16
   2,5-Diaminopyrimidine nucleoside triphosphate → 2,5-Diamino-6-(5-triphosphoryl-3,4-trihydroxy-2-oxopentyl)- amino-4-oxopyrimidine  (cytosol)
   Genes: SPAR136_RS05080

22. 2-Amino-4-Hydroxy-6- (Erythro-1, 2, 3-Trihydroxypropyl) Dihydropteridine Triphosphate 7, 8-8, 9-Dihydrolase (r0708), EC 3.5.4.16
   7,8-dihydroneopterin 3-triphosphate(4-) + Water → 2,5-Diamino-6-(5-triphosphoryl-3,4-trihydroxy-2-oxopentyl)- amino-4-oxopyrimidine  (cytosol)
   Genes: SPAR136_RS05080

Genes: 760877.3.1852_21.peg, 760877.3.655_22.peg, 760877.3.2006.peg, SPAR136_RS11225, 760877.3.1602_12.peg, 760877.3.188_11_19.peg, 760877.3.283_11_19.peg, 760877.3.285_7.peg, SPAR136_RS05070, 760877.3.282.peg, SPAR136_RS04625, SPAR136_RS05075, SPAR136_RS14175, SPAR136_RS09435, SPAR136_RS06420, SPAR136_RS07505, SPAR136_RS05080